Threonine and Lysine Metabolism in an organism or community that the file does not name
Subsystem of ML_bin_9_pep (JianfengLiu1/Biohydrogen_GEMs_iMeta), a genome-scale metabolic model of an organism or community that the file does not name. It holds 9 reactions and 9 genes.
The model file names no subsystems; reactions are grouped by the subsystem or pathway that their identifiers have in BiGG, VMH, KEGG or MetaCyc, so a group may be only a fragment of its pathway.

1. Aspartate kinase (ASPK), EC 2.7.2.4
   L-Aspartate + ATP <=> 4-Phospho-L-aspartate + ADP  (cytosol)
   Genes: ML_bin_9_GM001811 or ML_bin_9_GM001931
   Rhea 23776, 23777; KEGG R00480; MetaNetX MNXR96085

2. Aspartate-semialdehyde dehydrogenase (ASAD), EC 1.2.1.11
   L-Aspartate 4-semialdehyde + NADP+ + Phosphate <=> 4-Phospho-L-aspartate + H+ + NADPH  (cytosol)
   Genes: ML_bin_9_GM001930
   Rhea 24284, 24285; KEGG R02291; MetaNetX MNXR96039

3. Diaminopimelate epimerase (DAPE), EC 5.1.1.7
   LL-2,6-Diaminoheptanedioate <=> Meso-2,6-Diaminoheptanedioate  (cytosol)
   Genes: ML_bin_9_GM000165
   Rhea 15393, 15394; KEGG R02735; MetaNetX MNXR97143

4. Diaminopimelate decarboxylase (DAPDC), EC 4.1.1.20
   Meso-2,6-Diaminoheptanedioate + H+ => CO2 + L-Lysine  (cytosol)
   Genes: ML_bin_9_GM000009 or ML_bin_9_GM001657
   Rhea 15101, 15102; KEGG R00451; MetaNetX MNXR97141

5. Homoserine dehydrogenase (NADPH) (HSDy), EC 1.1.1.3
   L-Homoserine + NADP+ <=> L-Aspartate 4-semialdehyde + H+ + NADPH  (cytosol)
   Rhea http://identifiers.org/rhea/15761,http://identifiers.org/rhea/15762,http://identifiers.org/rhea/15763,http://identifiers.org/rhea/15764

6. Dihydrodipicolinate synthase (DHDPS)
   L-Aspartate 4-semialdehyde + Pyruvate => 2,3-Dihydrodipicolinate + 2 H2O + H+  (cytosol)
   Genes: ML_bin_9_GM001932
   Rhea 14845, 14846; MetaNetX MNXR125801

7. Dihydrodipicolinate reductase (NADPH) (DHDPRy), EC 1.3.1.26
   2,3-Dihydrodipicolinate + H+ + NADPH => NADP+ + 2,3,4,5-Tetrahydrodipicolinate  (cytosol)
   Genes: ML_bin_9_GM001928
   MetaNetX MNXR134418

8. Threonine synthase (THRS), EC 4.2.3.1
   O-Phospho-L-homoserine + H2O => Phosphate + L-Threonine  (cytosol)
   Rhea http://identifiers.org/rhea/10840,http://identifiers.org/rhea/10841,http://identifiers.org/rhea/10842,http://identifiers.org/rhea/10843

9. Threonine aldolase (THRA), EC 4.1.2.48, 4.1.2.5
   L-Threonine => Acetaldehyde + Glycine  (cytosol)
   Genes: ML_bin_9_GM001658
   Rhea 19625, 19626; KEGG R00751; MetaNetX MNXR104833